Glycerophospholipid metabolism in an organism or community that the file does not name
Subsystem of SRR9222324.asm1 (Gibbons-Lab/2021_microbiome_course_data), a genome-scale metabolic model of an organism or community that the file does not name. It holds 83 reactions and 9 genes.
The model file names no subsystems; reactions are grouped by the subsystem or pathway that their identifiers have in BiGG, VMH, KEGG or MetaCyc, so a group may be only a fragment of its pathway.

reaction | equation | compartment | EC | gene rule | PMID
2AGPEAT120: 2-acyl-glycerophospho-ethanolamine acyltransferase (n-C12:0) | 2-Acyl-sn-glycero-3-phosphoethanolamine (n-C12:0) + ATP + Dodecanoate (n-C12:0) -> AMP + Phosphatidylethanolamine (didodecanoyl, n-C12:0) + Diphosphate | cytosol | - | - | -
2AGPGAT120: 2-acyl-glycerophospho-glycerol acyltransferase (n-C12:0) | 2-Acyl-sn-glycero-3-phosphoglycerol (n-C12:0) + ATP + Dodecanoate (n-C12:0) -> AMP + Phosphatidylglycerol (didodecanoyl, n-C12:0) + Diphosphate | cytosol | - | - | -
2AGPGAT140: 2-acyl-glycerophospho-glycerol acyltransferase (n-C14:0) | 2-Acyl-sn-glycero-3-phosphoglycerol (n-C14:0) + ATP + Tetradecanoate (n-C14:0) -> AMP + Phosphatidylglycerol (ditetradecanoyl, n-C14:0) + Diphosphate | cytosol | - | - | -
2AGPGAT160: 2-acyl-glycerophospho-glycerol acyltransferase (n-C16:0) | 2-Acyl-sn-glycero-3-phosphoglycerol (n-C16:0) + ATP + Hexadecanoate (n-C16:0) -> AMP + Phosphatidylglycerol (dihexadecanoyl, n-C16:0) + Diphosphate | cytosol | - | - | -
2AGPGAT180: 2-acyl-glycerophospho-glycerol acyltransferase (n-C18:0) | 2-Acyl-sn-glycero-3-phosphoglycerol (n-C18:0) + ATP + Octadecanoate (n-C18:0) -> AMP + Phosphatidylglycerol (dioctadecanoyl, n-C18:0) + Diphosphate | cytosol | - | - | -
2AGPGAT181: 2-acyl-glycerophospho-glycerol acyltransferase (n-C18:1) | 2-Acyl-sn-glycero-3-phosphoglycerol (n-C18:1) + ATP + Octadecenoate (n-C18:1) -> AMP + Phosphatidylglycerol (dioctadec-11-enoyl, n-C18:1) + Diphosphate | cytosol | - | - | -
ACPPAT120: Acyl-(acyl carrier protein):phosphate acyltransferase (C12:0) | Dodecanoyl-ACP (n-C12:0ACP) + H+ + Phosphate -> Acyl carrier protein + Dodecanoly-phosphate (n-C12:0) | cytosol | - | k141_25_18 or (k141_16_123 and k141_25_18) | -
APG3PAT120: Acyl-phosphate:glycerol-3-phosphate acyltransferase (C12:0) | Dodecanoly-phosphate (n-C12:0) + Glycerol 3-phosphate -> 1-dodecanoyl-sn-glycerol 3-phosphate + H+ + Phosphate | cytosol | - | k141_35_91 | -
AGPAT120: 1-tetradecanoyl-sn-glycerol 3-phosphate O-acyltransferase (n-C12:0) | 1-dodecanoyl-sn-glycerol 3-phosphate + Dodecanoyl-ACP (n-C12:0ACP) -> Acyl carrier protein + 1,2-didodecanoyl-sn-glycerol 3-phosphate | cytosol | 2.3.1.51 | k141_39_140 | -
DASYN120: CDP-diacylglycerol synthetase (n-C12:0) | CTP + H+ + 1,2-didodecanoyl-sn-glycerol 3-phosphate -> CDP-1,2-didodecanoylglycerol + Diphosphate | cytosol | 2.7.7.41 | k141_17_37 or k141_34_30 | -
PGSA120: Phosphatidylglycerol synthase (n-C12:0) | CDP-1,2-didodecanoylglycerol + Glycerol 3-phosphate -> CMP + H+ + Phosphatidylglycerophosphate (didodecanoyl, n-C12:0) | cytosol | 2.7.8.5 | k141_23_16 | -
ACPPAT141: Acyl-(acyl carrier protein):phosphate acyltransferase (C14:1) | H+ + Phosphate + Cis-tetradec-7-enoyl-[acyl-carrier protein] (n-C14:1) -> Acyl carrier protein + Tetradecanoyl-phosphate (n-C14:1) | cytosol | - | k141_25_18 or (k141_16_123 and k141_25_18) | -
APG3PAT141: Acyl-phosphate:glycerol-3-phosphate acyltransferase (C14:1) | Glycerol 3-phosphate + Tetradecanoyl-phosphate (n-C14:1) -> 1-tetradec-7-enoyl-sn-glycerol 3-phosphate + H+ + Phosphate | cytosol | - | k141_35_91 | -
AGPAT141: 1-tetradec-7-enoyl-sn-glycerol 3-phosphate O-acyltransferase (n-C14:1) | 1-tetradec-7-enoyl-sn-glycerol 3-phosphate + Cis-tetradec-7-enoyl-[acyl-carrier protein] (n-C14:1) -> Acyl carrier protein + 1,2-ditetradec-7-enoyl-sn-glycerol 3-phosphate | cytosol | 2.3.1.51 | - | -
DASYN141: CDP-diacylglycerol synthetase (n-C14:1) | CTP + H+ + 1,2-ditetradec-7-enoyl-sn-glycerol 3-phosphate -> CDP-1,2-ditetradec-7-enoylglycerol + Diphosphate | cytosol | 2.7.7.41 | k141_17_37 | -
PGSA141: Phosphatidylglycerol synthase (n-C14:1) | CDP-1,2-ditetradec-7-enoylglycerol + Glycerol 3-phosphate -> CMP + H+ + Phosphatidylglycerophosphate (ditetradec-7-enoyl, n-C14:1) | cytosol | - | k141_23_16 | -
ACPPAT161: Acyl-(acyl carrier protein):phosphate acyltransferase (C16:1) | H+ + Cis-hexadec-9-enoyl-[acyl-carrier protein] (n-C16:1) + Phosphate -> Acyl carrier protein + Hexadecanoyl-phosphate (n-C16:1) | cytosol | - | k141_25_18 or (k141_16_123 and k141_25_18) | -
APG3PAT161: Acyl-phosphate:glycerol-3-phosphate acyltransferase (C16:1) | Glycerol 3-phosphate + Hexadecanoyl-phosphate (n-C16:1) -> 1-hexadec-9-enoyl-sn-glycerol 3-phosphate + H+ + Phosphate | cytosol | - | k141_35_91 | -
AGPAT161: 1-hexadec-7-enoyl-sn-glycerol 3-phosphate O-acyltransferase (n-C16:1) | 1-hexadec-9-enoyl-sn-glycerol 3-phosphate + Cis-hexadec-9-enoyl-[acyl-carrier protein] (n-C16:1) -> Acyl carrier protein + 1,2-dihexadec-9-enoyl-sn-glycerol 3-phosphate | cytosol | 2.3.1.51 | k141_39_140 | -
DASYN161: CDP-diacylglycerol synthetase (n-C16:1) | CTP + H+ + 1,2-dihexadec-9-enoyl-sn-glycerol 3-phosphate -> CDP-1,2-dihexadec-9-enoylglycerol + Diphosphate | cytosol | 2.7.7.41 | k141_17_37 or k141_34_30 | -
PGSA161: Phosphatidylglycerol synthase (n-C16:1) | CDP-1,2-dihexadec-9-enoylglycerol + Glycerol 3-phosphate -> CMP + H+ + Phosphatidylglycerophosphate (dihexadec-9-enoyl, n-C16:1) | cytosol | 2.7.8.5 | k141_23_16 | -
DAGK140: Diacylglycerol kinase (n-C14:0) | 1,2-Diacyl-sn-glycerol (ditetradecanoyl, n-C14:0) + ATP -> ADP + H+ + 1,2-ditetradecanoyl-sn-glycerol 3-phosphate | cytosol | - | - | -
DASYN140: CDP-diacylglycerol synthetase (n-C14:0) | CTP + H+ + 1,2-ditetradecanoyl-sn-glycerol 3-phosphate -> CDP-1,2-ditetradecanoylglycerol + Diphosphate | cytosol | 2.7.7.41 | k141_17_37 or k141_34_30 | -
PGSA140: Phosphatidylglycerol synthase (n-C14:0) | CDP-1,2-ditetradecanoylglycerol + Glycerol 3-phosphate -> CMP + H+ + Phosphatidylglycerophosphate (ditetradecanoyl, n-C14:0) | cytosol | - | k141_23_16 | -
DAGK160: Diacylglycerol kinase (n-C16:0) | 1,2-Diacyl-sn-glycerol (dihexadecanoyl, n-C16:0) + ATP -> ADP + H+ + 1,2-dihexadecanoyl-sn-glycerol 3-phosphate | cytosol | 2.7.1.107 | - | -
DASYN160: CDP-diacylglycerol synthetase (n-C16:0) | CTP + H+ + 1,2-dihexadecanoyl-sn-glycerol 3-phosphate -> CDP-1,2-dihexadecanoylglycerol + Diphosphate | cytosol | 2.7.7.41 | k141_17_37 or k141_34_30 | -
PGSA160: Phosphatidylglycerol synthase (n-C16:0) | CDP-1,2-dihexadecanoylglycerol + Glycerol 3-phosphate -> CMP + H+ + Phosphatidylglycerophosphate (dihexadecanoyl, n-C16:0) | cytosol | 2.7.8.5 | k141_23_16 | -
DAGK180: Diacylglycerol kinase (n-C18:0) | 1,2-Diacyl-sn-glycerol (dioctadecanoyl, n-C18:0) + ATP -> ADP + H+ + 1,2-dioctadecanoyl-sn-glycerol 3-phosphate | cytosol | - | - | -
DASYN180: CDP-diacylglycerol synthetase (n-C18:0) | CTP + H+ + 1,2-dioctadecanoyl-sn-glycerol 3-phosphate -> CDP-1,2-dioctadecanoylglycerol + Diphosphate | cytosol | 2.7.7.41 | k141_17_37 or k141_34_30 | -
PGSA180: Phosphatidylglycerol synthase (n-C18:0) | CDP-1,2-dioctadecanoylglycerol + Glycerol 3-phosphate -> CMP + H+ + Phosphatidylglycerophosphate (dioctadecanoyl, n-C18:0) | cytosol | 2.7.8.5 | k141_23_16 | -
DAGK181: Diacylglycerol kinase (n-C18:1) | 1,2-Diacyl-sn-glycerol (dioctadec-11-enoyl, n-C18:1) + ATP -> ADP + H+ + 1,2-dioctadec-11-enoyl-sn-glycerol 3-phosphate | cytosol | - | - | -
DASYN181: CDP-diacylglycerol synthetase (n-C18:1) | CTP + H+ + 1,2-dioctadec-11-enoyl-sn-glycerol 3-phosphate -> CDP-1,2-dioctadec-11-enoylglycerol + Diphosphate | cytosol | 2.7.7.41 | k141_17_37 or k141_34_30 | -
PGSA181: Phosphatidylglycerol synthase (n-C18:1) | CDP-1,2-dioctadec-11-enoylglycerol + Glycerol 3-phosphate -> CMP + H+ + Phosphatidylglycerophosphate (dioctadec-11-enoyl, n-C18:1) | cytosol | 2.7.8.5 | k141_23_16 | -
G3PD1ir: Glycerol 3 phosphate dehydrogenase  NAD | Dihydroxyacetone phosphate + H+ + NADH <-> Glycerol 3-phosphate + NAD+ | cytosol | 1.1.1.8, 1.1.1.94 | k141_39_402 | -
G3PAT120: Glycerol-3-phosphate acyltransferase (C12:0) | Dodecanoyl-ACP (n-C12:0ACP) + Glycerol 3-phosphate -> 1-dodecanoyl-sn-glycerol 3-phosphate + Acyl carrier protein | cytosol | 2.3.1.15 | k141_16_123 or k141_25_18 | -
G3PAT141: Glycerol-3-phosphate acyltransferase (C14:1) | Glycerol 3-phosphate + Cis-tetradec-7-enoyl-[acyl-carrier protein] (n-C14:1) -> 1-tetradec-7-enoyl-sn-glycerol 3-phosphate + Acyl carrier protein | cytosol | 2.3.1.15 | k141_16_123 | -
G3PAT161: Glycerol-3-phosphate acyltransferase (C16:1) | Glycerol 3-phosphate + Cis-hexadec-9-enoyl-[acyl-carrier protein] (n-C16:1) -> 1-hexadec-9-enoyl-sn-glycerol 3-phosphate + Acyl carrier protein | cytosol | 2.3.1.15 | k141_16_123 or k141_25_18 or k141_35_91 | -
GPDDA2: Glycerophosphodiester phosphodiesterase (Glycerophosphoethanolamine) | Sn-Glycero-3-phosphoethanolamine + H2O -> Ethanolamine + Glycerol 3-phosphate + H+ | cytosol | 3.1.4.2, 3.1.4.46 | - | -
LPLIPAL2A141: Lysophospholipase L2 (2-acylglycerophosphotidate, n-C14:1) | 2-tetradec-7-enoyl-sn-glycerol 3-phosphate + H2O -> Glycerol 3-phosphate + 2 H+ + Tetradecenoate (n-C14:1) | cytosol | 3.1.1.5 | - | -
2AGPEAT141: 2-acyl-glycerophospho-ethanolamine acyltransferase (n-C14:1) | 2-Acyl-sn-glycero-3-phosphoethanolamine (n-C14:1) + ATP + Tetradecenoate (n-C14:1) -> AMP + Phosphatidylethanolamine (ditetradec-7-enoyl, n-C14:1) + Diphosphate | cytosol | - | - | -
2AGPGAT141: 2-acyl-glycerophospho-glycerol acyltransferase (n-C14:1) | 2-Acyl-sn-glycero-3-phosphoglycerol (n-C14:1) + ATP + Tetradecenoate (n-C14:1) -> AMP + Phosphatidylglycerol (ditetradec-7-enoyl, n-C14:1) + Diphosphate | cytosol | - | - | -
LPLIPAL2A161: Lysophospholipase L2 (2-acylglycerophosphotidate, n-C16:1) | 2-hexadec-9-enoyl-sn-glycerol 3-phosphate + H2O -> Glycerol 3-phosphate + 2 H+ + Hexadecenoate (n-C16:1) | cytosol | - | - | -
2AGPEAT161: 2-acyl-glycerophospho-ethanolamine acyltransferase (n-C16:1) | 2-Acyl-sn-glycero-3-phosphoethanolamine (n-C16:1) + ATP + Hexadecenoate (n-C16:1) -> AMP + Phosphatidylethanolamine (dihexadec-9enoyl, n-C16:1) + Diphosphate | cytosol | - | - | -
2AGPGAT161: 2-acyl-glycerophospho-glycerol acyltransferase (n-C16:1) | 2-Acyl-sn-glycero-3-phosphoglycerol (n-C16:1) + ATP + Hexadecenoate (n-C16:1) -> AMP + Phosphatidylglycerol (dihexadec-9-enoyl, n-C16:1) + Diphosphate | cytosol | - | - | -
LPLIPAL2G141: Lysophospholipase L2 (2-acylglycerophosphoglycerol, n-C14:1) | 2-Acyl-sn-glycero-3-phosphoglycerol (n-C14:1) + H2O -> Glycerophosphoglycerol + H+ + Tetradecenoate (n-C14:1) | cytosol | - | - | -
GPDDA4: Glycerophosphodiester phosphodiesterase (Glycerophosphoglycerol) | Glycerophosphoglycerol + H2O -> Glycerol 3-phosphate + Glycerol + H+ | cytosol | 3.1.4.46 | - | -
LPLIPAL2G161: Lysophospholipase L2 (2-acylglycerophosphoglycerol, n-C16:1) | 2-Acyl-sn-glycero-3-phosphoglycerol (n-C16:1) + H2O -> Glycerophosphoglycerol + H+ + Hexadecenoate (n-C16:1) | cytosol | - | - | -
PGPP120pp: Phosphatidylglycerol phosphate phosphatase (periplasm, n-C14:0) | H2O + Phosphatidylglycerophosphate (didodecanoyl, n-C12:0) -> Phosphatidylglycerol (didodecanoyl, n-C12:0) + Phosphate | periplasm | 3.1.3.27 | - | -
PLIPA1G120pp: Phospholipase A1 (phosphatidylglycerol, n-C12:0) (periplasm) | H2O + Phosphatidylglycerol (didodecanoyl, n-C12:0) -> 2-Acyl-sn-glycero-3-phosphoglycerol (n-C12:0) + Dodecanoate (n-C12:0) + H+ | periplasm | - | - | -
PLIPA2G120pp: Phospholipase A2 (phosphatidylglycerol, n-C12:0) (periplasm) | H2O + Phosphatidylglycerol (didodecanoyl, n-C12:0) -> 1-Acyl-sn-glycero-3-phosphoglycerol (n-C12:0) + Dodecanoate (n-C12:0) + H+ | periplasm | - | - | -
LPLIPAL1G120pp: Lysophospholipase L1 (2-acylglycerophosphoglycerol, n-C12:0) (periplasm) | 1-Acyl-sn-glycero-3-phosphoglycerol (n-C12:0) + H2O -> Dodecanoate (n-C12:0) + Glycerophosphoglycerol + H+ | periplasm | - | - | -
PGPP140pp: Phosphatidylglycerol phosphate phosphatase (periplasm, n-C14:0) | H2O + Phosphatidylglycerophosphate (ditetradecanoyl, n-C14:0) -> Phosphatidylglycerol (ditetradecanoyl, n-C14:0) + Phosphate | periplasm | - | - | -
CLPNS140pp: Cardiolipin synthase (periplasmic, n-C14:0) | 2 Phosphatidylglycerol (ditetradecanoyl, n-C14:0) <-> Cardiolipin (tetratetradecanoyl, n-C14:0) + Glycerol | periplasm | - | - | -
CLPNH140pp: Cardiolipin hydrolase (periplasm, n-C14:0) | Cardiolipin (tetratetradecanoyl, n-C14:0) + H2O -> H+ + 1,2-ditetradecanoyl-sn-glycerol 3-phosphate + Phosphatidylglycerol (ditetradecanoyl, n-C14:0) | periplasm | - | - | -
PAPA140pp: Phosphatidate phosphatase (periplasmic, n-C14:0) | H2O + 1,2-ditetradecanoyl-sn-glycerol 3-phosphate -> 1,2-Diacyl-sn-glycerol (ditetradecanoyl, n-C14:0) + Phosphate | periplasm | - | - | -
PLIPA1G140pp: Phospholipase A1 (phosphatidylglycerol, n-C14:0) (periplasm) | H2O + Phosphatidylglycerol (ditetradecanoyl, n-C14:0) -> 2-Acyl-sn-glycero-3-phosphoglycerol (n-C14:0) + H+ + Tetradecanoate (n-C14:0) | periplasm | - | - | -
CLPNS160pp: Cardiolipin synthase (periplasmic, n-C16:0) | 2 Phosphatidylglycerol (dihexadecanoyl, n-C16:0) <-> Cardiolipin (tetrahexadecanoyl, n-C16:0) + Glycerol | periplasm | - | - | -
CLPNH160pp: Cardiolipin hydrolase (periplasm, n-C16:0) | Cardiolipin (tetrahexadecanoyl, n-C16:0) + H2O -> H+ + 1,2-dihexadecanoyl-sn-glycerol 3-phosphate + Phosphatidylglycerol (dihexadecanoyl, n-C16:0) | periplasm | - | - | -
PAPA160pp: Phosphatidate phosphatase (periplasmic, n-C16:0) | H2O + 1,2-dihexadecanoyl-sn-glycerol 3-phosphate -> 1,2-Diacyl-sn-glycerol (dihexadecanoyl, n-C16:0) + Phosphate | periplasm | 3.1.3.4 | - | -
PLIPA1G160pp: Phospholipase A1 (phosphatidylglycerol, n-C16:0) (periplasm) | H2O + Phosphatidylglycerol (dihexadecanoyl, n-C16:0) -> 2-Acyl-sn-glycero-3-phosphoglycerol (n-C16:0) + H+ + Hexadecanoate (n-C16:0) | periplasm | - | - | -
CLPNS180pp: Cardiolipin synthase (periplasmic, n-C18:0) | 2 Phosphatidylglycerol (dioctadecanoyl, n-C18:0) <-> Cardiolipin (tetraoctadecanoyl, n-C18:0) + Glycerol | periplasm | - | - | -
CLPNH180pp: Cardiolipin hydrolase (periplasm, n-C18:0) | Cardiolipin (tetraoctadecanoyl, n-C18:0) + H2O -> H+ + 1,2-dioctadecanoyl-sn-glycerol 3-phosphate + Phosphatidylglycerol (dioctadecanoyl, n-C18:0) | periplasm | - | - | -
PAPA180pp: Phosphatidate phosphatase (periplasmic, n-C18:0) | H2O + 1,2-dioctadecanoyl-sn-glycerol 3-phosphate -> 1,2-Diacyl-sn-glycerol (dioctadecanoyl, n-C18:0) + Phosphate | periplasm | - | - | -
PLIPA1G180pp: Phospholipase A1 (phosphatidylglycerol, n-C18:0) (periplasm) | H2O + Phosphatidylglycerol (dioctadecanoyl, n-C18:0) -> 2-Acyl-sn-glycero-3-phosphoglycerol (n-C18:0) + H+ + Octadecanoate (n-C18:0) | periplasm | - | - | -
CLPNS181pp: Cardiolipin synthase (periplasmic, n-C18:1) | 2 Phosphatidylglycerol (dioctadec-11-enoyl, n-C18:1) <-> Cardiolipin (tetraoctadec-11-enoyl, n-C18:1) + Glycerol | periplasm | - | - | -
CLPNH181pp: Cardiolipin hydrolase (periplasm, n-C18:1) | Cardiolipin (tetraoctadec-11-enoyl, n-C18:1) + H2O -> H+ + 1,2-dioctadec-11-enoyl-sn-glycerol 3-phosphate + Phosphatidylglycerol (dioctadec-11-enoyl, n-C18:1) | periplasm | - | - | -
PAPA181pp: Phosphatidate phosphatase (periplasmic, n-C18:1) | H2O + 1,2-dioctadec-11-enoyl-sn-glycerol 3-phosphate -> 1,2-Diacyl-sn-glycerol (dioctadec-11-enoyl, n-C18:1) + Phosphate | periplasm | - | - | -
PLIPA1G181pp: Phospholipase A1 (phosphatidylglycerol, n-C18:1) (periplasm) | H2O + Phosphatidylglycerol (dioctadec-11-enoyl, n-C18:1) -> 2-Acyl-sn-glycero-3-phosphoglycerol (n-C18:1) + H+ + Octadecenoate (n-C18:1) | periplasm | - | - | -
PGPP141pp: Phosphatidylglycerol phosphate phosphatase (periplasm, n-C14:1) | H2O + Phosphatidylglycerophosphate (ditetradec-7-enoyl, n-C14:1) -> Phosphatidylglycerol (ditetradec-7-enoyl, n-C14:1) + Phosphate | periplasm | - | - | -
PLIPA1G141pp: Phospholipase A1 (phosphatidylglycerol, n-C14:1) (periplasm) | H2O + Phosphatidylglycerol (ditetradec-7-enoyl, n-C14:1) -> 2-Acyl-sn-glycero-3-phosphoglycerol (n-C14:1) + H+ + Tetradecenoate (n-C14:1) | periplasm | - | - | -
PGPP160pp: Phosphatidylglycerol phosphate phosphatase (periplasm, n-C16:0) | H2O + Phosphatidylglycerophosphate (dihexadecanoyl, n-C16:0) -> Phosphatidylglycerol (dihexadecanoyl, n-C16:0) + Phosphate | periplasm | 3.1.3.27 | - | -
PGPP161pp: Phosphatidylglycerol phosphate phosphatase (periplasm, n-C16:1) | H2O + Phosphatidylglycerophosphate (dihexadec-9-enoyl, n-C16:1) -> Phosphatidylglycerol (dihexadec-9-enoyl, n-C16:1) + Phosphate | periplasm | 3.1.3.27 | - | -
PLIPA1G161pp: Phospholipase A1 (phosphatidylglycerol, n-C16:1) (periplasm) | H2O + Phosphatidylglycerol (dihexadec-9-enoyl, n-C16:1) -> 2-Acyl-sn-glycero-3-phosphoglycerol (n-C16:1) + H+ + Hexadecenoate (n-C16:1) | periplasm | - | - | -
PGPP180pp: Phosphatidylglycerol phosphate phosphatase (periplasm, n-C18:0) | H2O + Phosphatidylglycerophosphate (dioctadecanoyl, n-C18:0) -> Phosphatidylglycerol (dioctadecanoyl, n-C18:0) + Phosphate | periplasm | 3.1.3.27 | - | -
PGPP181pp: Phosphatidylglycerol phosphate phosphatase (periplasm, n-C18:1) | H2O + Phosphatidylglycerophosphate (dioctadec-11-enoyl, n-C18:1) -> Phosphatidylglycerol (dioctadec-11-enoyl, n-C18:1) + Phosphate | periplasm | 3.1.3.27 | - | -
PLIPA1A141pp: Phospholipase A1 (phosphatidate, n-C14:1) (periplasm) | H2O + 1,2-ditetradec-7-enoyl-sn-glycerol 3-phosphate -> 2-tetradec-7-enoyl-sn-glycerol 3-phosphate + Tetradecenoate (n-C14:1) | periplasm | 3.1.1.32 | - | -
PLIPA1A161pp: Phospholipase A1 (phosphatidate, n-C16:1) (periplasm) | H2O + 1,2-dihexadec-9-enoyl-sn-glycerol 3-phosphate -> 2-hexadec-9-enoyl-sn-glycerol 3-phosphate + Hexadecenoate (n-C16:1) | periplasm | - | - | -
PLIPA1E120pp: Phospholipase A1 (phosphatidylethanolamine, n-C12:0) (periplasm) | H2O + Phosphatidylethanolamine (didodecanoyl, n-C12:0) -> 2-Acyl-sn-glycero-3-phosphoethanolamine (n-C12:0) + Dodecanoate (n-C12:0) + H+ | periplasm | - | - | -
PLIPA1E141pp: Phospholipase A1 (phosphatidylethanolamine, n-C14:1) (periplasm) | H2O + Phosphatidylethanolamine (ditetradec-7-enoyl, n-C14:1) -> 2-Acyl-sn-glycero-3-phosphoethanolamine (n-C14:1) + H+ + Tetradecenoate (n-C14:1) | periplasm | - | - | -
PLIPA1E161pp: Phospholipase A1 (phosphatidylethanolamine, n-C16:1) (periplasm) | H2O + Phosphatidylethanolamine (dihexadec-9enoyl, n-C16:1) -> 2-Acyl-sn-glycero-3-phosphoethanolamine (n-C16:1) + H+ + Hexadecenoate (n-C16:1) | periplasm | - | - | -
PLIPA2A120pp: Phospholipase A2 (phosphatidate, n-C12:0) (periplasm) | H2O + 1,2-didodecanoyl-sn-glycerol 3-phosphate -> 1-dodecanoyl-sn-glycerol 3-phosphate + Dodecanoate (n-C12:0) + H+ | periplasm | 3.1.1.4 | - | -
LPLIPAL1A120pp: Lysophospholipase L1 (2-acylglycerophosphotidate, n-C12:0) (periplasm) | 1-dodecanoyl-sn-glycerol 3-phosphate + H2O -> Dodecanoate (n-C12:0) + Glycerol 3-phosphate + H+ | periplasm | 3.1.1.5 | - | -
SO3R: Sulfite reductase | 5 H+ + 3 NADH + Sulfite -> 3 H2O + Hydrogen sulfide + 3 NAD+ | cytosol | - | k141_39_82 | -

Genes: k141_25_18, k141_16_123, k141_39_140, k141_35_91, k141_17_37, k141_34_30, k141_39_402, k141_23_16, k141_39_82